One subsystem of Path2Models BMID000000141252, a genome-scale metabolic model of Clostridium novyi (strain NT): 28 reactions and 33 genes.
The model assigns no subsystems; reactions are grouped by the KEGG pathway of their KEGG reaction, so a group may be only a fragment of its pathway. Arrows are two-way because the pipeline did not curate directions.

- L-argininium(1+) + fumarate(2-) <=> (N(omega)-L-arginino)succinate(1-) in the intracellular. 2-(Nomega-L-arginino)succinate arginine-lyase (fumarate-forming) (EC 4.3.2.1), encoded by argH [NT01CX_0134] or MetaCyc_GH98_1702_MONOMER.
- H(+) + diphosphate(3-) + AMP + (N(omega)-L-arginino)succinate(1-) <=> L-citrulline zwitterion + ATP + L-aspartate(1-) in the intracellular. L-Citrulline:L-aspartate ligase (AMP-forming) (EC 6.3.4.5), encoded by NT01CX_RS08355 [NT01CX_0135] or MetaCyc_GH98_1703_MONOMER.
- H(+) + L-citrulline zwitterion + phosphate <=> L-ornithinium(1+) + carbamoyl phosphate(2-) in the intracellular. Carbamoyl-phosphate:L-ornithine carbamoyltransferase (EC 2.1.3.3), encoded by argF [NT01CX_0745] or MetaCyc_GH98_2309_MONOMER.
- L-ornithinium(1+) + N-acetyl-L-glutamate(2-) <=> N(2)-acetyl-L-ornithine zwitterion + L-glutamate in the intracellular. N2-Acetyl-L-ornithine:L-glutamate N-acetyltransferase (EC 2.3.1.35), encoded by argJ [NT01CX_2378] or MetaCyc_GH98_1510_MONOMER.
- 2-oxoglutarate + N(2)-acetyl-L-ornithine zwitterion <=> 2-acetamido-5-oxopentanoate + L-glutamate in the intracellular. N2-Acetyl-L-ornithine:2-oxoglutarate aminotransferase (EC 2.6.1.11), encoded by NT01CX_RS07430 [NT01CX_2381] or MetaCyc_GH98_1513_MONOMER.
- H(+) + N-acetyl-L-gamma-glutamyl phosphate(3-) + NADPH <=> 2-acetamido-5-oxopentanoate + NADP(+) + phosphate in the intracellular. N-acetyl-L-glutamate-5-semialdehyde:NADP+ 5-oxidoreductase (phosphrylating) (EC 1.2.1.38), encoded by argC [NT01CX_2379] or MetaCyc_GH98_1511_MONOMER.
- H2O + NADP(+) + L-glutamate <=> H(+) + NH4(+) + 2-oxoglutarate + NADPH in the intracellular. L-Glutamate:NADP+ oxidoreductase (deaminating) (EC 1.4.1.13, 1.4.1.2, 1.4.1.3, 1.4.1.4), encoded by gdhA [NT01CX_0097] or NT01CX_RS09070 [NT01CX_0284] or gltA [NT01CX_0466] or MetaCyc_GH98_1665_MONOMER or MetaCyc_GH98_2030_MONOMER.
- 2-oxoglutarate + 4-hydroxy-L-glutamate(1-) <=> L-glutamate + D-4-hydroxy-2-oxoglutarate in the intracellular. L-erythro-4-hydroxyglutamate:2-oxoglutarate aminotransferase (EC 2.6.1.1, 2.6.1.23), encoded by NT01CX_RS09070 [NT01CX_0284].
- pyruvate + glyoxylate <=> D-4-hydroxy-2-oxoglutarate in the intracellular. D-4-Hydroxy-2-oxoglutarate glyoxylate-lyase (EC 4.1.1.3, 4.1.2.14, 4.1.3.16), encoded by NT01CX_RS03020 [NT01CX_1477].
- 4-hydroxy-L-glutamate(1-) + oxaloacetate <=> D-4-hydroxy-2-oxoglutarate + D-aspartate(1-) in the intracellular. D-Aspartate:2-oxoglutarate aminotransferase (EC 2.6.1.21), encoded by NT01CX_RS09070 [NT01CX_0284].
- H(+) + L-glutamine zwitterion + ADP + phosphate <=> NH4(+) + ATP + L-glutamate in the intracellular. L-Glutamate:ammonia ligase (ADP-forming) (EC 6.3.1.2), encoded by NT01CX_RS10895 [NT01CX_0655] or MetaCyc_GH98_2219_MONOMER.
- H(+) + CoA + N-acetyl-L-glutamate(2-) <=> acetyl-CoA(4-) + L-glutamate in the intracellular. acetyl-CoA:L-glutamate N-acetyltransferase (EC 2.1.4.1, 2.3.1.1), encoded by argJ [NT01CX_2378] or MetaCyc_GH98_1510_MONOMER.
- H(+) + N-acetylputrescinium + CoA <=> putrescine + acetyl-CoA(4-) in the intracellular. acetyl-CoA:putrescine N-acetyltransferase (EC 2.3.1.57), encoded by MetaCyc_GH98_325_MONOMER.
- ATP + L-glutamate <=> L-gamma-glutamyl phosphate(2-) + ADP in the intracellular. ATP:L-glutamate 5-phosphotransferase (EC 2.7.2.11), encoded by proB [NT01CX_0902] or MetaCyc_GH98_35_MONOMER.
- H(+) + L-gamma-glutamyl phosphate(2-) + NADPH <=> L-glutamic 5-semialdehyde zwitterion + NADP(+) + phosphate in the intracellular. L-glutamate-5-semialdehyde:NADP+ 5-oxidoreductase (phosphorylating) (EC 1.2.1.41), encoded by NT01CX_RS00175 [NT01CX_0901] or MetaCyc_GH98_34_MONOMER.
- H(+) + H2O + (S)-1-pyrroline-5-carboxylate <=> L-glutamic 5-semialdehyde zwitterion in the intracellular. R03314, no gene assigned.
- 2 H(+) + (S)-1-pyrroline-5-carboxylate + NADPH <=> L-proline + NADP(+) in the intracellular. L-Proline:NADP+ 5-oxidoreductase (EC 1.5.1.2), encoded by proC [NT01CX_0903] or MetaCyc_GH98_36_MONOMER.
- H(+) + H(+) + NADPH + 1-pyrroline-3-hydroxy-5-carboxylate <=> NADP(+) + trans-4-hydroxy-L-proline zwitterion in the intracellular. trans-4-Hydroxy-L-proline:NADP+ 5-oxidoreductase (EC 1.5.1.12, 1.5.1.2), encoded by proC [NT01CX_0903].
- H(+) + H(+) + NADH(2-) + 1-pyrroline-3-hydroxy-5-carboxylate <=> NAD(+) + trans-4-hydroxy-L-proline zwitterion in the intracellular. trans-4-Hydroxy-L-proline:NAD+ 5-oxidoreductase (EC 1.5.1.12, 1.5.1.2), encoded by proC [NT01CX_0903].
- H(+) + FADH2 + 1-pyrroline-3-hydroxy-5-carboxylate <=> trans-4-hydroxy-L-proline zwitterion + FAD in the intracellular. trans-4-Hydroxy-L-proline:(acceptor) oxidoreductase (EC 1.5.-.-, 1.5.1.12, 1.5.99.8), encoded by proC [NT01CX_0903].
- H(+) + H(+) + NADH(2-) + (S)-1-pyrroline-5-carboxylate <=> L-proline + NAD(+) in the intracellular. L-Proline:NAD+ 5-oxidoreductase (EC 1.5.1.2, 1.5.99.8), encoded by proC [NT01CX_0903].
- H2O + NAD(+) + L-glutamate <=> H(+) + NADH(2-) + NH4(+) + 2-oxoglutarate in the intracellular. L-glutamate:NAD+ oxidoreductase (deaminating) (EC 1.4.1.2, 1.4.1.3, 1.4.1.4), encoded by gdhA [NT01CX_0097] or NT01CX_RS09070 [NT01CX_0284] or gltA [NT01CX_0466] or MetaCyc_GH98_1665_MONOMER.
- H2O + L-glutamine zwitterion <=> NH4(+) + L-glutamate in the intracellular. L-Glutamine amidohydrolase (EC 1.4.1.13, 1.4.7.1, 3.5.1.2, 3.5.1.38, 4.3.3.6, 6.3.5.4, 6.3.5.5), encoded by NT01CX_RS10895 [NT01CX_0655] or MetaCyc_GH98_426_MONOMER or MetaCyc_GH98_1946_MONOMER or MetaCyc_GH98_1947_MONOMER or MetaCyc_GH98_2030_MONOMER.
- 2 H(+) + carbamoyl phosphate(2-) + ADP <=> CO(2) + NH4(+) + ATP in the intracellular. ATP:carbamate phosphotransferase (EC 2.7.2.2), no gene assigned.
- H(+) + AH2 + (S)-1-pyrroline-5-carboxylate <=> L-proline + an oxidized electron acceptor in the intracellular. L-proline:(acceptor) oxidoreductase (EC 1.5.99.8), encoded by proC [NT01CX_0903].
- D-proline zwitterion <=> L-proline in the intracellular. proline racemase (EC 5.1.1.4), no gene assigned.
- H2O + N(2)-acetyl-L-ornithine zwitterion <=> L-ornithinium(1+) + acetate in the intracellular. N2-Acetyl-L-ornithine amidohydrolase (EC 3.5.1.14, 3.5.1.16), encoded by argJ [NT01CX_2378] or MetaCyc_GH98_240_MONOMER.
- ATP + N-acetyl-L-glutamate(2-) <=> N-acetyl-L-gamma-glutamyl phosphate(3-) + ADP in the intracellular. ATP:N-acetyl-L-glutamate 5-phosphotransferase (EC 2.7.2.8), encoded by argB [NT01CX_2380] or MetaCyc_GH98_1512_MONOMER.

Genes: NT01CX_RS08355, MetaCyc_GH98_1703_MONOMER, argH, MetaCyc_GH98_1702_MONOMER, gdhA, NT01CX_RS09070, gltA, MetaCyc_GH98_1665_MONOMER, MetaCyc_GH98_2030_MONOMER, NT01CX_RS10895, MetaCyc_GH98_2219_MONOMER, argF, MetaCyc_GH98_2309_MONOMER, argJ, MetaCyc_GH98_1510_MONOMER, argB, MetaCyc_GH98_1512_MONOMER, argC, MetaCyc_GH98_1511_MONOMER, NT01CX_RS07430, MetaCyc_GH98_1513_MONOMER, proC, MetaCyc_GH98_36_MONOMER, NT01CX_RS03020, proB, MetaCyc_GH98_35_MONOMER, NT01CX_RS00175, MetaCyc_GH98_34_MONOMER, MetaCyc_GH98_426_MONOMER, MetaCyc_GH98_1946_MONOMER, MetaCyc_GH98_1947_MONOMER, MetaCyc_GH98_240_MONOMER, MetaCyc_GH98_325_MONOMER

Subsystem: Arginine and proline metabolism